Pathway: Ribosome biogenesis in eukaryotes - Roseateles sp. MS654
KEGG pathway roj03008
Organism: Roseateles sp. MS654 (Prokaryotes > Bacteria > Betaproteobacteria > Roseateles)
The steps and any description are KEGG's general ones. This genome's genes are matched to them by orthology.
Only part of this genome's gene assignments is listed here.
Class: Genetic Information Processing > Translation

Ribosomes are the cellular factories responsible for making proteins. In eukaryotes, ribosome biogenesis involves the production and correct assembly of four rRNAs and about 80 ribosomal proteins. It requires hundreds of factors not present in the mature particle. In the absence of these proteins, ribosome biogenesis is stalled and cell growth is terminated even under optimal growth conditions. The primary pre-rRNA transcript is assembled into the 90S pre-ribosome, which contains both 40S and 60S assembly factors. Within this complex, the pre-rRNA is cleaved. pre-60S ribosomes are subjected to several sequential processing steps in the nucleoplasm involving numerous assembly intermediates before it is exported to the cytoplasm and matured into the 60S ribosomal subunit. The pre-40S ribosome is matured to the small ribosomal subunit in the cytoplasm by cleavage.

Genes:
* rnc (ACO228_13915): ribonuclease III [K03685; EC 3.1.26.3]
* orn (ACO228_03190): oligoribonuclease [K13288; EC 3.1.-.-]
